SRR9205718.asm1 (Gibbons-Lab/2021_microbiome_course_data): genome-scale metabolic model of an organism or community that the file does not name
File SRR9205718.asm1.xml.gz in the GitHub repository Gibbons-Lab/2021_microbiome_course_data.
Description: This model was built with CarveMe version 1.5.1

The model has 2654 reactions, 1613 metabolites and 779 genes. Metabolites by compartment: cytosol 1062, periplasm 278, extracellular space 273.
The model file names no subsystems; reactions are grouped by the subsystem or pathway that their identifiers have in BiGG, VMH, KEGG or MetaCyc, so a group may be only a fragment of its pathway.

Subsystems (reactions, genes):
- Exchange and demand reactions: 269, 0
- Transport, Inner Membrane: 226, 83
- Transport: 159, 90
- Alternate Carbon Metabolism: 133, 124
- Cofactor and Prosthetic Group Biosynthesis: 129, 107
- Nucleotide Salvage Pathway: 118, 58
- Glycerophospholipid metabolism: 107, 18
- PHAs Metabolism: 95, 3
- Transport, Outer Membrane Porin: 81, 5
- Amino Acid Metabolism: 54, 24
- Inorganic Ion Transport and Metabolism: 54, 53
- Nucleotide Metabolism: 47, 20
- Reactions with no subsystem: 46, 35
- Transport, Outer Membrane: 45, 7
- Cell Envelope Biosynthesis: 44, 34
- Transport, extracellular: 40, 31
- Fatty Acid Metabolism: 40, 13
- Murein Recycling: 36, 17
- Arginine and proline metabolism: 29, 20
- Glycolysis / Gluconeogenesis: 29, 47
- Membrane Lipid Metabolism: 28, 14
- Purine and Pyrimidine Biosynthesis: 28, 31
- Methionine Metabolism: 27, 22
- Oxidative Phosphorylation: 27, 38
- Valine, leucine, and isoleucine metabolism: 22, 23
- Cofactor and Prosthetic Group Metabolism: 22, 25
- Tyrosine, Tryptophan, and Phenylalanine Metabolism: 21, 28
- Pyrimidine metabolism: 20, 8
- Pyruvate metabolism: 19, 25
- Amino acids and related molecules: 18, 14
- Folate Metabolism: 18, 19
- Histidine metabolism: 18, 18
- Cysteine Metabolism: 17, 29
- Butanoate metabolism: 17, 18
- Citric Acid Cycle: 16, 20
- Transport, solvent extrusion: 16, 6
- Threonine and Lysine Metabolism: 15, 22
- Pentose phosphate pathway: 15, 18
- Murein Biosynthesis: 15, 9
- Nitrogen metabolism: 14, 11
- Glycine and Serine Metabolism: 14, 19
- Lipid Metabolism: 11, 8
- Purine metabolism: 11, 7
- Carbohydrates and related molecules: 11, 9
- Starch and sucrose metabolism: 11, 8
- Xenobiotic tolerance: 11, 5
- ATP-driven transport: 10, 7
- Alanine and Aspartate Metabolism: 9, 14
- Central Metabolism: 8, 10
- Fructose and mannose metabolism: 8, 11
- Carbohydrate Metabolism: 8, 5
- Energy Production and Conversion: 8, 7
- Alternate Carbon and Nitrogen source, Amines and Polyamines Metabolism: 8, 2
- Iron uptake and metabolism: 8, 3
- Polyprenyl Metabolism: 8, 3
- Valine, leucine and isoleucine degradation: 8, 9
- Glutamate metabolism: 8, 16
- Metabolite Repair: 8, 2
- Transport, ABC system: 7, 6
- Alternate Carbon, Levulinate Metabolism: 7, 2
- Nucleotides: 7, 7
- Redox Metabolism: 7, 9
- Glycine, serine and threonine metabolism: 7, 9
- Fatty acid activation: 7, 6
- Secondary transporters: 6, 7
- Fatty Acid Degradation: 6, 8
- Lipids: 6, 8
- Selenoamino acid metabolism: 6, 6
- Transport of unknown mechanism: 6, 1
- Methylglyoxal Metabolism: 6, 11
- Aromatic Compound degradation: 6, 3
- Galactose metabolism: 6, 4
- Folate biosynthesis: 6, 4
- Aromatic Compounds Degradation, B Ketoadipate pathway: 5, 0
- Lysine biosynthesis: 5, 5
- Lysine metabolism: 5, 3
- Propanoate metabolism: 5, 4
- TCA cycle: 5, 10
- 4 hydroxyphenylacetate catabolism: 5, 1
- Glyoxylate Metabolism: 5, 3
- Xylan Metabolism: 5, 4
- Vitamins and Cofactor Biosynthesis: 5, 3
- Anaplerotic Reactions: 5, 5
- NAD Metabolism: 5, 3
- Nucleotides and nucleic acids: 4, 3
- Stickland Reaction: 4, 3
- Alginate biosynthesis: 4, 2
- Heavy Metal Tolerance: 4, 3
- Membrane bioenergetics: 4, 4
- Sterol Biosynthesis: 4, 1
- Fatty acid synthesis: 4, 8
- Amino acid metabolism: Valine, Leucine and Isoleucine biosynthesis: 3, 3
- Riboflavin metabolism: 3, 4
- Other Amino Acid Metabolism: 3, 2
- Sulfur metabolism: 3, 3
- Nicotinate and nicotinamide metabolism: 3, 3
- Glyoxylate and dicarboxylate metabolism: 3, 5
- One carbon pool by folate: 3, 4
- Pyrimidine catabolism: 3, 3
- Oxidoreduction of electron transfer metabolites: 3, 4
- Terpenoid backbone biosynthesis: 3, 3
- Mannan Metabolism: 3, 1
- Inositol phosphate metabolism: 3, 3
- Pantothenate and CoA biosynthesis: 2, 2
- Ubiquinone and other terpenoid-quinone biosynthesis: 2, 2
- Benzoate degradation: 2, 1
- Pentose and glucuronate interconversions: 2, 2
- aminophosphonate metabolism: 2, 3
- Phosphonate and phosphinate metabolism: 2, 2
- Thiamine metabolism: 2, 2
- Coenzymes and prosthetic groups: 2, 2
- Purine metabolism (De novo): 2, 2
- Phenylalanine, tyrosine and tryptophan biosynthesis: 2, 3
- beta-Alanine metabolism: 2, 2
- ROS Detoxification: 2, 2
- Alternate Carbon, Ascorbate and Aldarate Metabolism: 2, 1
- Photosynthesis: 2, 2
- Glucan Metabolism: 2, 2
- Glutathione metabolism: 2, 2
- Nitrite metabolism: 2, 2
- Tyrosine metabolism: 2, 1
- Channel-type facilitator: 2, 4
- Cell Wall/Membrane/Envelope Metabolism: 2, 2
- Biomass and maintenance functions: 2, 2
- Gluconeogenesis: 2, 1
- Vitamin B6 metabolism: 2, 1
- Inorganic polyphosphates metabolism: 2, 1
- Aminosugar metabolism: 2, 5
- 1 2 Propanediol Catabolism: 1, 0
- Alternate Carbon: 1, 1
- PHB byosynthesis: 1, 0
- Alternate Carbon, Butanediol Metabolism: 1, 2
- Amino acid metabolism: Cysteine and Methionine metabolism: 1, 1
- IMP Biosynthesis: 1, 2
- Glycerolipid metabolism: 1, 3
- Urea cycle/amino group metabolism: 1, 1
- Alanine, aspartate and glutamate metabolism: 1, 1
- Cell Envelope Biosynthesis, Cellulose Metabolism: 1, 1
- Alternate Carbon and Nitrogen source, Nucleotide Metabolism: 1, 0
- Other function: 1, 1
- Alternate Carbon and Nitrogen source, D Amino acids Metabolism: 1, 0
- Pyrimidine Biosynthesis: 1, 1
- Methionine Salvage: 1, 0
- Energy Metabolism: 1, 2
- Methane metabolism: 1, 2
- Phosphate and sulfur: 1, 0
- Cholesterol metabolism: 1, 3
- Lysine degradation: 1, 0
- Vitamin B12 and protoheme metabolism: 1, 1
- Putative Transporters: 1, 0
- Photorespiration/Glyoxylate Degredation: 1, 1
- Calvin cycle/Pentose phosphate pathway: 1, 1
- Hydrogen production: 1, 2
- Teichoic acid biosynthesis: 1, 1
- Sulfite metabolism: 1, 0
- Citrate cycle (TCA cycle): 1, 1
- Fatty acid elongation: 1, 5
- L-alpha-aminoadipic acid (L-AAA) biosynthesis: 1, 0
- Laminarine Metabolism: 1, 2
- Membrane Metabolism: 1, 1
- Cofactor and Prosthetic Group Biosynthesis, Terpenoid backbone biosynthesis: 1, 1
- Cofactor biosynthesis: Folate biosynthesis: 1, 2
- Respiratory chain: 1, 6
- Other: 1, 0
- Aromatic Acid Breakdown: 1, 1
- Phenylalanine metabolism: 1, 0
- CoA Biosynthesis: 1, 1
- Translation: 1, 2
- Pyridoxine Metabolism: 1, 1
- Raffinose Metabolism: 1, 1
- Glycogen and sucrose metabolism: 1, 1
- FUM transport: 1, 1
- Thiamin Biosynthesis: 1, 1
- Tryptophan metabolism: 1, 4
- Amino sugar and nucleotide sugar metabolism: 1, 1

Biomass reaction Biomass reaction: 0.000223 10-Formyltetrahydrofolate + 0.513689 L-Alanine + 0.000223 S-Adenosyl-L-methionine + 0.295792 L-Arginine + 0.241055 L-Asparagine + 0.241055 L-Aspartate + 54.1248 ATP + 0.005205 Calcium + 0.005205 Chloride + 0.000576 Coenzyme A + 0.0001 Co2+ + 0.133508 CTP + 0.000709 Copper + 0.09158 L-Cysteine + 0.026166 DATP + 0.027017 DCTP + 0.027017 DGTP + 0.026166 DTTP + 0.000223 Flavin adenine dinucleotide oxidized + 0.006715 Fe2+ + 0.007808 Iron (Fe3+) + 0.26316 L-Glutamine + 0.26316 L-Glutamate + 0.612638 Glycine + 0.215096 GTP + 48.6015 H2O + 0.094738 L-Histidine + 0.290529 L-Isoleucine + 0.195193 Potassium + 0.450531 L-Leucine + 0.343161 L-Lysine + 0.153686 L-Methionine + 0.008675 Magnesium + 0.000223 5,10-Methylenetetrahydrofolate + 0.000691 Manganese + 0.0001 Menaquinol 8 + 0.001831 Nicotinamide adenine dinucleotide + 0.000447 Nicotinamide adenine dinucleotide phosphate + 0.185265 L-Phenylalanine + 0.221055 L-Proline + 0.000223 Pyridoxal 5'-phosphate + 0.000223 Riboflavin C17H20N4O6 + 0.215792 L-Serine + 0.004338 Sulfate + 0.000223 5,6,7,8-Tetrahydrofolate + 0.000223 Thiamine diphosphate + 0.253687 L-Threonine + 0.056843 L-Tryptophan + 0.137896 L-Tyrosine + 0.1 Undecaprenyl-diphospho-N-acetylmuramoyl-(N-acetylglucosamine)-L-ala-D-glu-meso-2,6-diaminopimeloyl-D-ala-D-ala + 0.144104 UTP + 0.423162 L-Valine + 0.000341 Zinc => 53.95 ADP + 53.95 H+ + 53.9457 Phosphate + 0.773903 Diphosphate